Starch and sucrose metabolism in Mycoplasma genitalium (strain ATCC 33530 / G-37 / NCTC 10195)
Subsystem of Path2Models BMID000000141808, a genome-scale metabolic model of Mycoplasma genitalium (strain ATCC 33530 / G-37 / NCTC 10195). It holds 5 reactions and 6 genes.
The model assigns no subsystems; reactions are grouped by the KEGG pathway of their KEGG reaction, so a group may be only a fragment of its pathway. Arrows are two-way because the pipeline did not curate directions.

- beta-D-fructofuranose 6-phosphate(2-) <=> alpha-D-glucose 6-phosphate(2-) in the intracellular. alpha-D-Glucose 6-phosphate ketol-isomerase (EC 5.3.1.9), encoded by MG_111 or MetaCyc_GH2R_115_MONOMER.
- alpha-D-glucose 6-phosphate(2-) <=> alpha-D-glucose 1-phosphate(2-) in the intracellular. alpha-D-Glucose 1-phosphate 1,6-phosphomutase (EC 5.4.2.10, 5.4.2.2, 5.4.2.5, 5.4.2.6, 5.4.2.8), encoded by MetaCyc_GH2R_53_MONOMER.
- H(+) + diphosphate(3-) + UDP-D-glucose(2-) <=> H(+) + UTP (3-) + alpha-D-glucose 1-phosphate(2-) in the intracellular. UTP:alpha-D-glucose-1-phosphate uridylyltransferase (EC 2.7.7.9), encoded by MG_453 or MetaCyc_GH2R_506_MONOMER.
- 2 H(+) + alpha,alpha-trehalose 6-phosphate(2-) + Protein histidine <=> alpha,alpha-trehalose + Protein N(pi)-phospho-L-histidine in the intracellular. R02780 (EC 2.7.1.69), encoded by MG_069.
- 2 H(+) + maltose 6'-phosphate(2-) + Protein histidine <=> maltose + Protein N(pi)-phospho-L-histidine in the intracellular. Protein-N(pai)-phosphohistidine:sugar N(pai)-phosphotransferase (EC 2.7.1.69), encoded by MG_069.

Genes: MG_111, MetaCyc_GH2R_115_MONOMER, MG_453, MetaCyc_GH2R_506_MONOMER, MG_069, MetaCyc_GH2R_53_MONOMER